One subsystem of iJO1366_curated (dandanvidi/catalytic-rates), a genome-scale metabolic model of Escherichia coli str. K-12 substr. MG1655: 9 reactions and 8 genes.

1. Aminoacetone:oxygen oxidoreductase(deaminating)(flavin-containing), EC 1.4.3.21, 1.4.3.4, 1.4.3.6
   Aminoacetone + H2O + O2 → Hydrogen peroxide + Methylglyoxal + Ammonium  (cytoplasm)

2. aldose reductase (methylglyoxal), EC 1.1.1, 1.1.1.-
   H+ + Methylglyoxal + NADPH → Acetol + NADP+  (cytoplasm)
   Genes: dkgA [b3012] or dkgB [b0207] or yeaE [b1781] or gpr [b3001]

3. glyoxalase III, EC 4.2.1.130
   H2O + Methylglyoxal → H+ + D-Lactate  (cytoplasm)

4. D-Lactaldehyde:NAD+ 1-oxidoreductase, EC 1.1.1.21
   H+ + Methylglyoxal + NADH → D-Lactaldehyde + NAD+  (cytoplasm)
   Genes: gldA [b3945]

5. lacaldehyde reductase (R-propane-1,2-diol forming), EC 1.1.1.77
   H+ + D-Lactaldehyde + NADH ⇌ (R)-Propane-1,2-diol + NAD+  (cytoplasm)

6. L-Lactaldehyde:NADP+ 1-oxidoreductase, EC 1.1.1.21
   H+ + Methylglyoxal + NADPH → L-Lactaldehyde + NADP+  (cytoplasm)

7. lactoylglutathione lyase, EC 4.4.1.5
   Reduced glutathione + Methylglyoxal → (R)-S-Lactoylglutathione  (cytoplasm)
   Genes: gloA [b1651]

8. hydroxyacylglutathione hydrolase, EC 3.1.2.6
   H2O + (R)-S-Lactoylglutathione → Reduced glutathione + H+ + D-Lactate  (cytoplasm)
   Genes: gloB [b0212]

9. methylglyoxal synthase, EC 4.2.3.3
   Dihydroxyacetone phosphate → Methylglyoxal + Phosphate  (cytoplasm)
   Genes: mgsA [b0963]

Subsystem: Methylglyoxal Metabolism